blankName (saracardoso/Metabolic_Models): Steroid metabolism
Organism: Homo sapiens
73 reactions and 92 genes.

reaction | equation | compartment | EC | gene rule | PMID
MAR01644 | 3alpha,7alpha,12alpha-trihydroxy-5beta-cholest-24-enoyl-CoA + H2O => (24R,25R)3alpha,7alpha,12alpha,24-tetrahydroxy-5beta-cholestanoyl-CoA | mitochondria | 4.2.1.107 | ACAA1 and EHHADH and HSD17B4 | 10709654
MAR01651 | (24R,25R)3alpha,7alpha,12alpha,24-tetrahydroxy-5beta-cholestanoyl-CoA + NAD+ <=> 3alpha,7alpha,12alpha-trihydroxy-5beta-24-oxocholestanoyl-CoA + H+ + NADH | mitochondria | 1.1.1.35, 1.1.1.211 | HSD17B10 and HADHA and HADH | 10709654
MAR01920 | cholesterol-sulfate + H2O => cholesterol + H+ + sulfate | cytosol | 3.1.6.2 | STS | 1606923, 10049998 Closed in the default model.
MAR01924 | cholesterol + STAR => cholesterol-STAR | cytosol | - | STARD7 or STARD8 or STARD13 or STAR or STARD9 or STARD4 or STARD5 or STARD6 or STARD10 | 15897605 Closed in the default model.
MAR01926 | cholesterol-STAR => cholesterol + STAR | mitochondria | - | - | 16973755 Closed in the default model.
MAR01927 | cholesterol + H+ + NADPH + O2 => 22beta-hydroxycholesterol + H2O + NADP+ | mitochondria | 1.14.13.- | COQ6 or CYP2E1 or CYP4V2 | 9578606, 3024157 Closed in the default model.
MAR01928 | 22beta-hydroxycholesterol + H+ + NADPH + O2 => 20alpha,22beta dihydroxycholesterol + H2O + NADP+ | mitochondria | 1.14.15.16 | CYP11A1 | 3024157, 9578606 Closed in the default model.
MAR01929 | 20alpha,22beta dihydroxycholesterol + H+ + NADPH + O2 => 2 H2O + isocaproic-aldehyde + NADP+ + pregnenolone | mitochondria | 1.14.15.16 | CYP11A1 | 9578606, 3024157 Closed in the default model.
MAR07935 | cholesterol + H+ + NADPH + 2 O2 => 2 H2O + isocaproic-aldehyde + NADP+ + pregnenolone | mitochondria | 1.14.15.6 | CYP11A1 | -
Formation of 21-hydroxypregnenolone | H+ + NADPH + O2 + pregnenolone => 21-hydroxypregnenolone + H2O + NADP+ | cytosol | 1.14.99.10 | CYP21A2 | - Closed in the default model.
Formation of 11-deoxycorticosterone | 21-hydroxypregnenolone + NAD+ => 11-deoxycorticosterone + H+ + NADH | cytosol | 1.1.1.145, 5.3.3.1 | HSD3B1 or HSD3B2 | - Closed in the default model.
MAR01948 | 17alpha-hydroxypregnenolone + H+ + NADPH + O2 => 17alpha,21-dihydroxypregnenolone + H2O + NADP+ | cytosol | 1.14.99.10 | CYP21A2 | - Closed in the default model.
MAR01949 | 17alpha,21-dihydroxypregnenolone + NAD+ => 11-deoxycortisol + H+ + NADH | cytosol | 1.1.1.145, 5.3.3.1 | HSD3B1 or HSD3B2 | - Closed in the default model.
MAR01990 | cortisol + H2O + NADP+ => 21-deoxycortisol + H+ + NADPH + O2 | cytosol | 1.14.99.10 | CYP21A2 | - Closed in the default model.
MAR01991 | 21-deoxycortisol + H2O + NADP+ => 11beta-hydroxyprogesterone + H+ + NADPH + O2 | cytosol | 1.14.99.9 | CYP17A1 | - Closed in the default model.
MAR01992 | 11beta-hydroxyprogesterone + H+ + NADPH + O2 => corticosterone + H2O + NADP+ | cytosol | 1.14.99.10 | CYP21A2 | -
MAR02003 | 3alpha-hydroxy-5alpha-pregnan-20-one + NADP+ <=> 5alpha-pregnane-3,20-dione + H+ + NADPH | cytosol | 1.1.1.213 | AKR1C2 or AKR1C1 or AKR1C3 or AKR1C4 | -
MAR02002 | 5alpha-pregnane-3,20-dione + NADP+ <=> H+ + NADPH + progesterone | cytosol | 1.3.1.30 | SRD5A3 or SRD5A1 or SRD5A2 | -
MAR01993 | H+ + NADPH + O2 + progesterone => 11beta-hydroxyprogesterone + H2O + NADP+ | cytosol | 1.14.15.4 | CYP11B1 or CYP11B2 | -
MAR02007 | H+ + NADPH + O2 + progesterone => 11-deoxycorticosterone + H2O + NADP+ | cytosol | 1.14.99.10 | CYP21A2 | 3487786, 3038528
MAR07976 | H+ + NADPH + progesterone => 20alpha-hydroxy-4-pregnen-3-one + NADP+ | cytosol | - | AKR1C1 | -
MAR10066 | 20alpha-hydroxy-4-pregnen-3-one + NAD+ => H+ + NADH + progesterone | cytosol | - | AKR1C1 | 11013348, 6935192, 10557352, 8172618 Closed in the default model.
MAR02004 | 5alpha-pregnane-3,20-dione + H+ + NADH <=> allopregnanolone + NAD+ | cytosol | 1.1.1.50 | AKR1C4 | 12416991
MAR02005 | allopregnanolone + H+ + NADH + O2 => 21-hydroxyallopregnanolone + H2O + NAD+ | cytosol | 1.14.99.10 | CYP21A2 | 12376740
MAR02009 | 11-deoxycorticosterone + H+ + NADPH + O2 => corticosterone + H2O + NADP+ | mitochondria | 1.14.15.4 | CYP11B1 or CYP11B2 | 2592361, 1741400 Closed in the default model.
MAR02010 | corticosterone + H+ + NADPH + O2 => 18-hydroxycorticosterone + H2O + NADP+ | mitochondria | 1.14.15.5 | CYP11B2 | 2592361, 2256920 Closed in the default model.
MAR02011 | 18-hydroxycorticosterone + H+ + NADPH + O2 => aldosterone + 2 H2O + NADP+ | mitochondria | 1.14.15.5 | CYP11B2 | 2592361, 2256920 Closed in the default model.
MAR04766 | bilirubin + 2 UDP-glucuronate => bilirubin-bisglucuronoside + 2 UDP | endoplasmic reticulum | 2.4.1.17 | UGT2B10 or UGT2A3 or UGT2B28 or UGT3A1 or UGT2B4 or UGT1A6 or UGT3A2 or UGT2B7 or UGT2A1 or UGT2B15 or UGT2B17 or UGT2B11 or UGT1A5 or UGT1A9 or UGT1A1 or UGT1A8 or UGT1A10 or UGT1A3 or UGT1A7 or UGT1A4 | 10575553, 12920162, 16399341 Closed in the default model.
MAR06795 | 2 3,5-diiodo-L-tyrosine + H2O2 => dehydroalanine + 2 H2O + thyroxine | cytosol | 1.11.1.8 | TPO | - Closed in the default model.
MAR06796 | 3,5-diiodo-L-tyrosine + 3-iodo-L-tyrosine + H2O2 => dehydroalanine + 2 H2O + triiodothyronine | cytosol | 1.11.1.8 | TPO | - Closed in the default model.
MAR07930 | NAD+ + pregnenolone => H+ + NADH + progesterone | cytosol | 5.3.3.1 | HSD3B1 or HSD3B2 | - Closed in the default model.
MAR07934 | 11-deoxycorticosterone + H+ + NADPH + 2 O2 => aldosterone + 2 H2O + NADP+ | mitochondria | 1.14.15.5 | CYP11B2 | -
MAR07936 | 17alpha-hydroxypregnenolone + H+ + NADPH + 0.5 O2 => acetaldehyde + dehydroepiandrosterone + H2O + NADP+ | endoplasmic reticulum | 1.14.99.9 | CYP17A1 | -
MAR07954 | dehydroepiandrosterone + NAD+ => 4-androstene-3,17-dione + H+ + NADH | endoplasmic reticulum | 5.3.3.1 | HSD3B1 or HSD3B2 | - Closed in the default model.
MAR07940 | 4-androstene-3,17-dione + NADPH + 2 O2 => estrone + formate + 2 H2O + NADP+ | endoplasmic reticulum | - | CYP3A43 or CYP2D6 or CYP3A5 or CYP2C18 or CYP2E1 or CYP2J2 or CYP19A1 or CYP1B1 or CYP2C9 or CYP2C8 or CYP1A1 or CYP1A2 or CYP4B1 or CYP2U1 or CYP3A4 or CYP3A7 or CYP2S1 or CYP4F11 or CYP4Z1 or CYP4F12 or CYP4X1 or CYP4F8 or CYP2B6 or CYP2F1 or CYP2A13 or CYP2A7 or CYP2A6 or CYP3A7-CYP3A51P | - Closed in the default model.
MAR07962 | estrone + UDP-glucuronate => estrone-glucuronide + UDP | endoplasmic reticulum | 2.4.1.17 | UGT1A1 or UGT1A8 or UGT1A10 | - Closed in the default model.
MAR07968 | estrone + H+ + NADH => estradiol-17beta + NAD+ | endoplasmic reticulum | 1.1.1.62, 1.1.1.64 | HSD17B6 or HSD17B2 or HSD17B1 or HSD17B7 or HSD17B12 or HSD17B11 or HSD17B8 | - Closed in the default model.
MAR07648 | estradiol-17beta + UDP-glucuronate => estradiol-17beta 3-glucuronide + UDP | endoplasmic reticulum | 2.4.1.17 | UGT2B10 or UGT2A3 or UGT2B28 or UGT3A1 or UGT2B4 or UGT1A6 or UGT3A2 or UGT2B7 or UGT2A1 or UGT2B15 or UGT2B17 or UGT2B11 or UGT1A5 or UGT1A9 or UGT1A1 or UGT1A8 or UGT1A10 or UGT1A3 or UGT1A7 or UGT1A4 | -
ESTRr | estradiol-17beta + H+ + NADPH + O2 => estriol + H2O + NADP+ | endoplasmic reticulum | - | - | - Closed in the default model.
MAR07984 | estriol + UDP-glucuronate => 16-glucuronide-estriol + UDP | endoplasmic reticulum | 2.4.1.17 | UGT2B28 or UGT2B4 or UGT1A1 or UGT1A8 or UGT1A10 | -
MAR02041 | estrone [endoplasmic reticulum] + H+ [cytosol] + NADPH [endoplasmic reticulum] => estradiol-17beta [endoplasmic reticulum] + NADP+ [endoplasmic reticulum] | several | 1.1.1.62, 1.1.1.64 | HSD17B6 or HSD17B2 or HSD17B1 or HSD17B7 or HSD17B12 or HSD17B11 or HSD17B8 | 19027824 Closed in the default model.
Testicular 17-Beta-Hydroxysteroid Dehydrogenase | estrone + H+ + NADPH => estradiol-17beta + NADP+ | endoplasmic reticulum | 1.1.1.62 | HSD17B7 | 12732193
MAR07955 | 4-androstene-3,17-dione + H+ + NADH => NAD+ + testosterone | endoplasmic reticulum | 1.1.1.239 | HSD17B6 or HSD17B2 or HSD17B8 | - Closed in the default model.
MAR07941 | NADPH + 2 O2 + testosterone => estradiol-17beta + formate + 2 H2O + NADP+ | endoplasmic reticulum | - | CYP3A43 or CYP2D6 or CYP3A5 or CYP2C18 or CYP2E1 or CYP2J2 or CYP19A1 or CYP1B1 or CYP2C9 or CYP2C8 or CYP1A1 or CYP1A2 or CYP4B1 or CYP2U1 or CYP3A4 or CYP3A7 or CYP2S1 or CYP4F11 or CYP4Z1 or CYP4F12 or CYP4X1 or CYP4F8 or CYP2B6 or CYP2F1 or CYP2A13 or CYP2A7 or CYP2A6 or CYP3A7-CYP3A51P | - Closed in the default model.
MAR07957 | H+ + NADPH + O2 + testosterone => 19-hydroxytestosterone + H2O + NADP+ | endoplasmic reticulum | 1.14.14.1 | CYP3A43 or CYP2D6 or CYP3A5 or CYP2C18 or CYP2E1 or CYP2J2 or CYP19A1 or CYP1B1 or CYP2C9 or CYP2C8 or CYP1A1 or CYP1A2 or CYP4B1 or CYP2U1 or CYP3A4 or CYP3A7 or CYP2C19 or CYP2S1 or CYP4F11 or CYP4Z1 or CYP4F12 or CYP4X1 or CYP4F8 or CYP2B6 or CYP2F1 or CYP2A13 or CYP2A7 or CYP2A6 or CYP3A7-CYP3A51P | - Closed in the default model.
MAR07958 | H+ + NADPH + O2 + testosterone => 6beta-hydroxytestosterone + H2O + NADP+ | endoplasmic reticulum | 1.14.14.1 | CYP3A7 or CYP3A7-CYP3A51P | - Closed in the default model.
MAR07959 | testosterone + UDP-glucuronate => testosterone glucuronide + UDP | endoplasmic reticulum | 2.4.1.17 | UGT2B28 or UGT2B7 or UGT2B17 or UGT1A1 or UGT1A8 or UGT1A10 | -
MAR07939 | 17alpha-hydroxypregnenolone + NAD+ => 17alpha-hydroxyprogesterone + H+ + NADH | endoplasmic reticulum | 5.3.3.1 | HSD3B1 or HSD3B2 | - Closed in the default model.
MAR07928 | 17alpha-hydroxyprogesterone + H+ + NADPH + O2 => 11-deoxycortisol + H2O + NADP+ | endoplasmic reticulum | 1.14.99.10 | CYP21A2 | - Closed in the default model.
MAR07938 | 17alpha-hydroxyprogesterone + H+ + NADPH + 0.5 O2 => 4-androstene-3,17-dione + acetaldehyde + H2O + NADP+ | endoplasmic reticulum | 1.14.99.9 | CYP17A1 | - Closed in the default model.
MAR07942 | cortisone + H+ + NADPH <=> cortisol + NADP+ | endoplasmic reticulum | 1.1.1.146 | HSD11B1 | -
MAR07943 | cortisone + H+ + NADH <=> cortisol + NAD+ | endoplasmic reticulum | 1.1.1.- | HSD11B2 | -
RE2768R | cortisol + H+ + NADPH => 11beta-hydroxyandrost-4-ene-3,17-dione + acetaldehyde + H2O + NADP+ | endoplasmic reticulum | 2.3.1.65 | CYP17A1 | 10049998
MAR07945 | estrone 3-sulfate + H2O => estrone + H+ + sulfate | endoplasmic reticulum | 3.1.6.2 | STS | - Closed in the default model.
MAR07948 | H2O + pregnenolone sulfate => H+ + pregnenolone + sulfate | endoplasmic reticulum | 3.1.6.2 | STS | - Closed in the default model.
MAR07931 | NAD+ + pregnenolone => H+ + NADH + progesterone | endoplasmic reticulum | 5.3.3.1 | HSD3B1 or HSD3B2 | - Closed in the default model.
MAR07932 | H+ + NADPH + O2 + progesterone => 11-deoxycorticosterone + H2O + NADP+ | endoplasmic reticulum | 1.14.99.10 | CYP21A2 | - Closed in the default model.
MAR07937 | H+ + NADPH + O2 + progesterone => 17alpha-hydroxyprogesterone + H2O + NADP+ | endoplasmic reticulum | 1.14.99.9 | CYP17A1 | - Closed in the default model.
MAR07950 | cholesterol-sulfate + H2O => cholesterol + H+ + sulfate | endoplasmic reticulum | 3.1.6.2 | STS | - Closed in the default model.
MAR07952 | dehydroepiandrosterone sulfate + H2O => dehydroepiandrosterone + H+ + sulfate | endoplasmic reticulum | 3.1.6.2 | STS | - Closed in the default model.
MAR07965 | androsterone + UDP-glucuronate => androsterone-glucuronide + UDP | endoplasmic reticulum | 2.4.1.17 | UGT2B28 or UGT2B7 or UGT2B17 or UGT1A1 or UGT1A8 or UGT1A10 | -
MAR07970 | androsterone + H+ + NADPH + 1.5 O2 => 16alpha-hydroxydehydroepiandrosterone + 2 H2O + NADP+ | endoplasmic reticulum | 1.1.1.270 | HSD17B7 | -
MAR07971 | 16alpha-hydroxydehydroepiandrosterone + H+ + NADH => 5alpha-androstane-3,17-dione + H2O + NAD+ | endoplasmic reticulum | 5.3.3.1 | HSD3B1 or HSD3B2 | -
MAR07972 | 16alpha-hydroxydehydroepiandrosterone + H+ + NADPH => 5alpha-androstane-3,17-dione + H2O + NADP+ | endoplasmic reticulum | 5.3.3.1 | HSD3B1 or HSD3B2 | - Closed in the default model.
MAR07973 | 17alpha-hydroxypregnenolone + NAD+ => 17alpha-hydroxyprogesterone + H+ + NADH | cytosol | 5.3.3.1 | HSD3B1 or HSD3B2 | - Closed in the default model.
MAR01989 | 17alpha-hydroxyprogesterone + H+ + NADPH + O2 => 21-deoxycortisol + H2O + NADP+ | cytosol | 1.14.15.4 | CYP11B1 or CYP11B2 | - Closed in the default model.
MAR07974 | 5-alpha-dihydrotestosterone + PAPS => 5alpha-dihydrotestosterone-sulfate + H+ + PAP | cytosol | 2.8.2.14 | SULT2A1 | - Closed in the default model.
MAR07978 | PAPS + testosterone => H+ + PAP + testosterone sulfate | cytosol | 2.8.2.14 | SULT2A1 | - Closed in the default model.
MAR07980 | etiocholanolone + UDP-glucuronate => etiocholan-3alpha-ol-17-one 3-glucuronide + UDP | endoplasmic reticulum | 2.4.1.17 | UGT1A1 or UGT1A8 or UGT1A10 | -
MAR07987 | 5-alpha-dihydrotestosterone + UDP-glucuronate => 5alpha-dihydrotestosterone-glucuronide + UDP | endoplasmic reticulum | 2.4.1.17 | UGT2B28 or UGT2B4 or UGT1A1 or UGT1A8 or UGT1A10 | -
UDP-Glucuronosyltransferase 1-10 Precursor, Microsomal | bilirubin + UDP-glucuronate <=> bilirubin-monoglucuronoside + UDP | endoplasmic reticulum | 2.4.1.17 | UGT1A8 | 7945246
Hydroxylation of Androst-4-Ene-3, 17-Dione | 4-androstene-3,17-dione + H+ + NADPH + O2 => H2O + NADP+ + 19-Hydroxyandrost-4-Ene-3,17-Dione | cytosol | 1.14.14.1 | CYP2D6 | 21962087
ESTR2r | 16alpha-hydroxyestrone + H+ + NADH => estriol + NAD+ | endoplasmic reticulum | 6.2.1.2 | - | - Closed in the default model.